One subsystem of lane122s000603_bin.1.o (franciscozorrilla/soil_auxo), a genome-scale metabolic model of an organism or community that the file does not name: 54 reactions and 14 genes.
The model file names no subsystems; reactions are grouped by the subsystem or pathway that their identifiers have in BiGG, VMH, KEGG or MetaCyc, so a group may be only a fragment of its pathway.

1. Acyl-CoA dehydrogenase (octadecanoyl-CoA)
   FAD + Stearoyl-CoA (n-C18:0CoA) ⇌ FADH2 + Trans-Octadec-2-enoyl-CoA  (cytosol)
   Genes: k141_106986_flag_1_multi_2_0000_len_5661_2 or k141_193307_flag_1_multi_3_3374_len_10534_7 or k141_332973_flag_1_multi_3_0000_len_6276_2

2. 3-cis-2-trans-enoyl-CoA isomerase, EC 5.3.3.8
   Octadecenoyl-CoA (n-C18:1CoA) ⇌ Trans-Octadec-2-enoyl-CoA  (cytosol)
   Genes: k141_130638_flag_1_multi_2_0000_len_8893_5 or k141_182201_flag_1_multi_3_0000_len_3813_2 or k141_196627_flag_1_multi_2_0000_len_12848_11

3. 3-hydroxyacyl-CoA dehydratase (3-hydroxyoctadecanoyl-CoA), EC 4.2.1.134, 4.2.1.17
   (S)-3-Hydroxyoctadecanoyl-CoA ⇌ H2O + Trans-Octadec-2-enoyl-CoA  (cytosol)
   Genes: k141_106986_flag_1_multi_2_0000_len_5661_6 or k141_130638_flag_1_multi_2_0000_len_8893_5 or k141_182201_flag_1_multi_3_0000_len_3813_2 or k141_196627_flag_1_multi_2_0000_len_12848_11

4. 3-cis-2-trans-enoyl-CoA isomerase, EC 5.3.3.8
   Tetradecenoyl-CoA (n-C14:1CoA) ⇌ Trans-Tetradec-2-enoyl-CoA  (cytosol)
   Genes: k141_130638_flag_1_multi_2_0000_len_8893_5 or k141_182201_flag_1_multi_3_0000_len_3813_2 or k141_196627_flag_1_multi_2_0000_len_12848_11

5. Acyl-CoA dehydrogenase (tetradecanoyl-CoA), EC 1.3.3.6, 1.3.8.7, 1.3.8.8, 1.3.8.9, 1.3.99.-, 1.3.99.3
   FAD + Tetradecanoyl-CoA (n-C14:0CoA) ⇌ FADH2 + Trans-Tetradec-2-enoyl-CoA  (cytosol)
   Genes: k141_106986_flag_1_multi_2_0000_len_5661_2 or k141_193307_flag_1_multi_3_3374_len_10534_7 or k141_332973_flag_1_multi_3_0000_len_6276_2

6. 3-hydroxyacyl-CoA dehydratase (3-hydroxytetradecanoyl-CoA), EC 4.2.1.17, 4.2.1.74
   (S)-3-Hydroxytetradecanoyl-CoA ⇌ H2O + Trans-Tetradec-2-enoyl-CoA  (cytosol)
   Genes: k141_106986_flag_1_multi_2_0000_len_5661_6 or k141_130638_flag_1_multi_2_0000_len_8893_5 or k141_182110_flag_1_multi_2_0000_len_8247_5 or k141_182201_flag_1_multi_3_0000_len_3813_2 or k141_196627_flag_1_multi_2_0000_len_12848_11

7. 3-cis-2-trans-enoyl-CoA isomerase, EC 5.3.3.8
   Hexadecenoyl-CoA (n-C16:1CoA) ⇌ Trans-Hexadec-2-enoyl-CoA  (cytosol)
   Genes: k141_130638_flag_1_multi_2_0000_len_8893_5 or k141_182201_flag_1_multi_3_0000_len_3813_2 or k141_196627_flag_1_multi_2_0000_len_12848_11

8. Acyl-CoA dehydrogenase (hexadecanoyl-CoA), EC 1.3.3.6, 1.3.8.7, 1.3.8.8, 1.3.8.9, 1.3.99.-, 1.3.99.3
   FAD + Palmitoyl-CoA (n-C16:0CoA) ⇌ FADH2 + Trans-Hexadec-2-enoyl-CoA  (cytosol)
   Genes: k141_106986_flag_1_multi_2_0000_len_5661_2 or k141_193307_flag_1_multi_3_3374_len_10534_7 or k141_332973_flag_1_multi_3_0000_len_6276_2

9. 3-hydroxyacyl-CoA dehydratase (3-hydroxyhexadecanoyl-CoA), EC 4.2.1.17, 4.2.1.74
   (S)-3-Hydroxyhexadecanoyl-CoA ⇌ H2O + Trans-Hexadec-2-enoyl-CoA  (cytosol)
   Genes: k141_106986_flag_1_multi_2_0000_len_5661_6 or k141_130638_flag_1_multi_2_0000_len_8893_5 or k141_182110_flag_1_multi_2_0000_len_8247_5 or k141_182201_flag_1_multi_3_0000_len_3813_2 or k141_196627_flag_1_multi_2_0000_len_12848_11

10. 3-ketoacyl-CoA thiolase
   3-Oxododecanoyl-CoA + CoA → Acetyl-CoA + Decanoyl-CoA (n-C10:0CoA)  (cytosol)
   Genes: k141_193307_flag_1_multi_3_3374_len_10534_4

11. Acetyl-CoA C-acetyltransferase, EC 2.3.1.9
   2 Acetyl-CoA ⇌ Acetoacetyl-CoA + CoA  (cytosol)
   Genes: k141_112885_flag_1_multi_3_0000_len_3405_1 or k141_193307_flag_1_multi_3_3374_len_10534_4 or k141_21610_flag_1_multi_3_0000_len_8673_4

12. 3-hydroxyacyl-CoA dehydrogenase (acetoacetyl-CoA), EC 1.1.1.35
   Acetoacetyl-CoA + H+ + NADH ⇌ (S)-3-Hydroxybutanoyl-CoA + NAD+  (cytosol)
   Genes: k141_106986_flag_1_multi_2_0000_len_5661_6 or k141_182201_flag_1_multi_3_0000_len_3813_1

13. 3-hydroxyacyl-CoA dehydratase (3-hydroxybutanoyl-CoA), EC 4.2.1.150, 4.2.1.17, 4.2.1.55
   (S)-3-Hydroxybutanoyl-CoA ⇌ Crotonoyl-CoA + H2O  (cytosol)
   Genes: k141_106986_flag_1_multi_2_0000_len_5661_6 or k141_130638_flag_1_multi_2_0000_len_8893_5 or k141_182201_flag_1_multi_3_0000_len_3813_2 or k141_196627_flag_1_multi_2_0000_len_12848_11

14. 3-hydroxyacyl-CoA dehydrogenase (acetoacetyl-CoA), EC 1.1.1.35
   (S)-3-Hydroxybutanoyl-CoA + NAD+ → Acetoacetyl-CoA + H+ + NADH  (cytosol)
   Genes: k141_106986_flag_1_multi_2_0000_len_5661_6

15. 3-ketoacyl-CoA thiolase, EC 2.3.1.9
   Acetoacetyl-CoA + CoA → 2 Acetyl-CoA  (cytosol)
   Genes: k141_193307_flag_1_multi_3_3374_len_10534_4

16. Acetyl-CoA C-acyltransferase (butanoyl-CoA) (r), EC 2.3.1.16, 2.3.1.9
   Acetyl-CoA + Butanoyl-CoA ⇌ 3-Oxohexanoyl-CoA + CoA  (cytosol)
   Genes: k141_193307_flag_1_multi_3_3374_len_10534_4

17. 3-ketoacyl-CoA thiolase
   3-Oxohexanoyl-CoA + CoA → Acetyl-CoA + Butanoyl-CoA  (cytosol)
   Genes: k141_193307_flag_1_multi_3_3374_len_10534_4

18. Acetyl-CoA C-acyltransferase (hexanoyl-CoA) (r), EC 2.3.1.9
   Acetyl-CoA + Hexanoyl-CoA (n-C6:0CoA) ⇌ 3-Oxooctanoyl-CoA + CoA  (cytosol)
   Genes: k141_193307_flag_1_multi_3_3374_len_10534_4

19. 3-ketoacyl-CoA thiolase
   3-Oxooctanoyl-CoA + CoA → Acetyl-CoA + Hexanoyl-CoA (n-C6:0CoA)  (cytosol)
   Genes: k141_193307_flag_1_multi_3_3374_len_10534_4

20. Acetyl-CoA C-acyltransferase (octanoyl-CoA) (r), EC 2.3.1.16, 2.3.1.9
   Acetyl-CoA + Octanoyl-CoA (n-C8:0CoA) ⇌ 3-Oxodecanoyl-CoA + CoA  (cytosol)
   Genes: k141_193307_flag_1_multi_3_3374_len_10534_4

21. 3-ketoacyl-CoA thiolase
   3-Oxodecanoyl-CoA + CoA → Acetyl-CoA + Octanoyl-CoA (n-C8:0CoA)  (cytosol)
   Genes: k141_193307_flag_1_multi_3_3374_len_10534_4

22. Acetyl-CoA C-acyltransferase (decanoyl-CoA) (r), EC 2.3.1.9
   Acetyl-CoA + Decanoyl-CoA (n-C10:0CoA) ⇌ 3-Oxododecanoyl-CoA + CoA  (cytosol)
   Genes: k141_193307_flag_1_multi_3_3374_len_10534_4

23. 3-hydroxyacyl-CoA dehydrogenase (3-oxododecanoyl-CoA), EC 1.1.1.211, 1.1.1.35
   3-Oxododecanoyl-CoA + H+ + NADH ⇌ (S)-3-Hydroxydodecanoyl-CoA + NAD+  (cytosol)
   Genes: k141_106986_flag_1_multi_2_0000_len_5661_6 or k141_182201_flag_1_multi_3_0000_len_3813_1

24. 3-hydroxyacyl-CoA dehydratase (3-hydroxydodecanoyl-CoA), EC 4.2.1.17, 4.2.1.74
   (S)-3-Hydroxydodecanoyl-CoA ⇌ Trans-Dodec-2-enoyl-CoA + H2O  (cytosol)
   Genes: k141_106986_flag_1_multi_2_0000_len_5661_6 or k141_130638_flag_1_multi_2_0000_len_8893_5 or k141_182201_flag_1_multi_3_0000_len_3813_2 or k141_196627_flag_1_multi_2_0000_len_12848_11

25. Acyl-CoA dehydrogenase (dodecanoyl-CoA), EC 1.3.3.6, 1.3.8.7, 1.3.8.8, 1.3.99.-, 1.3.99.3
   Dodecanoyl-CoA (n-C12:0CoA) + FAD ⇌ Trans-Dodec-2-enoyl-CoA + FADH2  (cytosol)
   Genes: k141_106986_flag_1_multi_2_0000_len_5661_2 or k141_193307_flag_1_multi_3_3374_len_10534_7 or k141_332973_flag_1_multi_3_0000_len_6276_2

26. 3-hydroxyacyl-CoA dehydrogenase (3-oxododecanoyl-CoA), EC 1.1.1.211, 1.1.1.35
   (S)-3-Hydroxydodecanoyl-CoA + NAD+ → 3-Oxododecanoyl-CoA + H+ + NADH  (cytosol)
   Genes: k141_106986_flag_1_multi_2_0000_len_5661_6

27. Acetyl-CoA C-acyltransferase (dodecanoyl-CoA) (r), EC 2.3.1.16, 2.3.1.9
   Acetyl-CoA + Dodecanoyl-CoA (n-C12:0CoA) ⇌ 3-Oxotetradecanoyl-CoA + CoA  (cytosol)
   Genes: k141_193307_flag_1_multi_3_3374_len_10534_4

28. 3-ketoacyl-CoA thiolase
   3-Oxotetradecanoyl-CoA + CoA → Acetyl-CoA + Dodecanoyl-CoA (n-C12:0CoA)  (cytosol)
   Genes: k141_193307_flag_1_multi_3_3374_len_10534_4

29. Acetyl-CoA C-acyltransferase (tetradecanoyl-CoA) (r), EC 2.3.1.155, 2.3.1.16, 2.3.1.9
   Acetyl-CoA + Tetradecanoyl-CoA (n-C14:0CoA) ⇌ 3-Oxohexadecanoyl-CoA + CoA  (cytosol)
   Genes: k141_193307_flag_1_multi_3_3374_len_10534_4

30. 3-ketoacyl-CoA thiolase
   3-Oxohexadecanoyl-CoA + CoA → Acetyl-CoA + Tetradecanoyl-CoA (n-C14:0CoA)  (cytosol)
   Genes: k141_193307_flag_1_multi_3_3374_len_10534_4

31. Acetyl-CoA acyltransferase (hexadecanoyl-CoA), (r)
   3-Oxooctadecanoyl-CoA + CoA ⇌ Acetyl-CoA + Palmitoyl-CoA (n-C16:0CoA)  (cytosol)
   Genes: k141_193307_flag_1_multi_3_3374_len_10534_4

32. Acetyl-CoA carboxylase, EC 6.4.1.2
   Acetyl-CoA + ATP + Bicarbonate → ADP + H+ + Malonyl CoA + Phosphate  (cytosol)
   Genes: k141_196627_flag_1_multi_2_0000_len_12848_7 or k141_342874_flag_1_multi_3_0000_len_10970_10

33. Acetyl-CoA C-acyltransferase (3-oxovaleryl-CoA)
   Acetyl-CoA + Propanoyl-CoA ⇌ 3-Ocopentanoyl-CoA + CoA  (cytosol)

34. 3-hydroxyacyl-CoA dehydrogenase (3-hydroxyacyl-CoA dehydrogenase (3-oxovaleryl-CoA))
   3-Ocopentanoyl-CoA + H+ + NADH ⇌ 3-Hydroxypentoyl-CoA + NAD+  (cytosol)
   Genes: k141_106986_flag_1_multi_2_0000_len_5661_6 or k141_182201_flag_1_multi_3_0000_len_3813_1

35. 3-hydroxyacyl-CoA dehydratase (3-hydroxypentanoyl-CoA)
   3-Hydroxypentoyl-CoA ⇌ H2O + Pent-2-enoyl-CoA  (cytosol)
   Genes: k141_130638_flag_1_multi_2_0000_len_8893_5 or k141_182201_flag_1_multi_3_0000_len_3813_2 or k141_196627_flag_1_multi_2_0000_len_12848_11

36. 3-hydroxyacyl-CoA dehydrogenase (3-oxohexadecanoyl-CoA), EC 1.1.1.211, 1.1.1.35
   3-Oxohexadecanoyl-CoA + H+ + NADH ⇌ (S)-3-Hydroxyhexadecanoyl-CoA + NAD+  (cytosol)
   Genes: k141_106986_flag_1_multi_2_0000_len_5661_6 or k141_182201_flag_1_multi_3_0000_len_3813_1

37. 3-hydroxyacyl-CoA dehydrogenase (3-oxohexadecanoyl-CoA), EC 1.1.1.211, 1.1.1.35
   (S)-3-Hydroxyhexadecanoyl-CoA + NAD+ → 3-Oxohexadecanoyl-CoA + H+ + NADH  (cytosol)
   Genes: k141_106986_flag_1_multi_2_0000_len_5661_6

38. 3-hydroxyacyl-CoA dehydrogenase (3-oxotetradecanoyl-CoA), EC 1.1.1.211, 1.1.1.35
   3-Oxotetradecanoyl-CoA + H+ + NADH ⇌ (S)-3-Hydroxytetradecanoyl-CoA + NAD+  (cytosol)
   Genes: k141_106986_flag_1_multi_2_0000_len_5661_6 or k141_182201_flag_1_multi_3_0000_len_3813_1

39. 3-hydroxyacyl-CoA dehydrogenase (3-oxotetradecanoyl-CoA), EC 1.1.1.211, 1.1.1.35
   (S)-3-Hydroxytetradecanoyl-CoA + NAD+ → 3-Oxotetradecanoyl-CoA + H+ + NADH  (cytosol)
   Genes: k141_106986_flag_1_multi_2_0000_len_5661_6

40. Acyl-CoA dehydrogenase (octanoyl-CoA), EC 1.3.3.6, 1.3.8.7, 1.3.8.8, 1.3.99.-, 1.3.99.3
   FAD + Octanoyl-CoA (n-C8:0CoA) ⇌ FADH2 + Trans-Oct-2-enoyl-CoA  (cytosol)
   Genes: k141_106986_flag_1_multi_2_0000_len_5661_2 or k141_193307_flag_1_multi_3_3374_len_10534_7 or k141_332973_flag_1_multi_3_0000_len_6276_2

41. 3-hydroxyacyl-CoA dehydratase (3-hydroxyoctanoyl-CoA), EC 4.2.1.17, 4.2.1.74
   (S)-3-Hydroxyoctanoyl-CoA ⇌ H2O + Trans-Oct-2-enoyl-CoA  (cytosol)
   Genes: k141_106986_flag_1_multi_2_0000_len_5661_6 or k141_130638_flag_1_multi_2_0000_len_8893_5 or k141_182110_flag_1_multi_2_0000_len_8247_5 or k141_182201_flag_1_multi_3_0000_len_3813_2 or k141_196627_flag_1_multi_2_0000_len_12848_11

42. 3-hydroxyacyl-CoA dehydrogenase (3-oxodecanoyl-CoA), EC 1.1.1.211, 1.1.1.35
   3-Oxodecanoyl-CoA + H+ + NADH ⇌ (S)-3-Hydroxydecanoyl-CoA + NAD+  (cytosol)
   Genes: k141_106986_flag_1_multi_2_0000_len_5661_6 or k141_182201_flag_1_multi_3_0000_len_3813_1

43. 3-hydroxyacyl-CoA dehydratase (3-hydroxydecanoyl-CoA), EC 4.2.1.17, 4.2.1.74
   (S)-3-Hydroxydecanoyl-CoA ⇌ Trans-Dec-2-enoyl-CoA + H2O  (cytosol)
   Genes: k141_106986_flag_1_multi_2_0000_len_5661_6 or k141_130638_flag_1_multi_2_0000_len_8893_5 or k141_182110_flag_1_multi_2_0000_len_8247_5 or k141_182201_flag_1_multi_3_0000_len_3813_2 or k141_196627_flag_1_multi_2_0000_len_12848_11

44. Acyl-CoA dehydrogenase (decanoyl-CoA), EC 1.3.99.3
   Decanoyl-CoA (n-C10:0CoA) + FAD ⇌ Trans-Dec-2-enoyl-CoA + FADH2  (cytosol)
   Genes: k141_106986_flag_1_multi_2_0000_len_5661_2 or k141_193307_flag_1_multi_3_3374_len_10534_7 or k141_332973_flag_1_multi_3_0000_len_6276_2

45. 3-hydroxyacyl-CoA dehydrogenase (3-oxodecanoyl-CoA), EC 1.1.1.211, 1.1.1.35
   (S)-3-Hydroxydecanoyl-CoA + NAD+ → 3-Oxodecanoyl-CoA + H+ + NADH  (cytosol)
   Genes: k141_106986_flag_1_multi_2_0000_len_5661_6

46. Acyl-CoA dehydrogenase (hexanoyl-CoA), EC 1.3.99.3
   FAD + Hexanoyl-CoA (n-C6:0CoA) ⇌ FADH2 + Trans-Hex-2-enoyl-CoA  (cytosol)
   Genes: k141_106986_flag_1_multi_2_0000_len_5661_2 or k141_193307_flag_1_multi_3_3374_len_10534_7 or k141_332973_flag_1_multi_3_0000_len_6276_2

47. 3-hydroxyacyl-CoA dehydratase (3-hydroxyhexanoyl-CoA), EC 4.2.1.17, 4.2.1.74
   (S)-3-Hydroxyhexanoyl-CoA ⇌ H2O + Trans-Hex-2-enoyl-CoA  (cytosol)
   Genes: k141_106986_flag_1_multi_2_0000_len_5661_6 or k141_130638_flag_1_multi_2_0000_len_8893_5 or k141_182110_flag_1_multi_2_0000_len_8247_5 or k141_182201_flag_1_multi_3_0000_len_3813_2 or k141_196627_flag_1_multi_2_0000_len_12848_11

48. 3-hydroxyacyl-CoA dehydrogenase (3-oxooctanoyl-CoA), EC 1.1.1.211, 1.1.1.35
   3-Oxooctanoyl-CoA + H+ + NADH ⇌ (S)-3-Hydroxyoctanoyl-CoA + NAD+  (cytosol)
   Genes: k141_106986_flag_1_multi_2_0000_len_5661_6 or k141_182201_flag_1_multi_3_0000_len_3813_1

49. 3-hydroxyacyl-CoA dehydrogenase (3-oxooctanoyl-CoA), EC 1.1.1.211, 1.1.1.35
   (S)-3-Hydroxyoctanoyl-CoA + NAD+ → 3-Oxooctanoyl-CoA + H+ + NADH  (cytosol)
   Genes: k141_106986_flag_1_multi_2_0000_len_5661_6

50. Acyl-CoA dehydrogenase (butanoyl-CoA), EC 1.3.3.6, 1.3.8.1, 1.3.8.7, 1.3.99.-, 1.3.99.3
   Butanoyl-CoA + FAD → Crotonoyl-CoA + FADH2  (cytosol)
   Genes: k141_106986_flag_1_multi_2_0000_len_5661_2 or k141_193307_flag_1_multi_3_3374_len_10534_7 or k141_332973_flag_1_multi_3_0000_len_6276_2

51. 3-hydroxyacyl-CoA dehydrogenase (3-oxohexanoyl-CoA), EC 1.1.1.211, 1.1.1.35
   3-Oxohexanoyl-CoA + H+ + NADH ⇌ (S)-3-Hydroxyhexanoyl-CoA + NAD+  (cytosol)
   Genes: k141_106986_flag_1_multi_2_0000_len_5661_6 or k141_182201_flag_1_multi_3_0000_len_3813_1

52. 3-hydroxyacyl-CoA dehydrogenase (3-oxohexanoyl-CoA), EC 1.1.1.211, 1.1.1.35
   (S)-3-Hydroxyhexanoyl-CoA + NAD+ → 3-Oxohexanoyl-CoA + H+ + NADH  (cytosol)
   Genes: k141_106986_flag_1_multi_2_0000_len_5661_6

53. 3-hydroxyacyl-CoA dehydrogenase (3-oxooctadecanoyl-CoA), peroxisomal, EC 1.1.1.35
   3-Oxooctadecanoyl-CoA + H+ + NADH ⇌ (S)-3-Hydroxyoctadecanoyl-CoA + NAD+  (cytosol)
   Genes: k141_106986_flag_1_multi_2_0000_len_5661_6 or k141_182201_flag_1_multi_3_0000_len_3813_1

54. 3-hydroxyacyl-CoA dehydrogenase (3-oxooctadecanoyl-CoA), EC 1.1.1.35
   (S)-3-Hydroxyoctadecanoyl-CoA + NAD+ → 3-Oxooctadecanoyl-CoA + H+ + NADH  (cytosol)
   Genes: k141_106986_flag_1_multi_2_0000_len_5661_6

Genes: k141_193307_flag_1_multi_3_3374_len_10534_4, k141_112885_flag_1_multi_3_0000_len_3405_1, k141_21610_flag_1_multi_3_0000_len_8673_4, k141_196627_flag_1_multi_2_0000_len_12848_7, k141_342874_flag_1_multi_3_0000_len_10970_10, k141_106986_flag_1_multi_2_0000_len_5661_2, k141_193307_flag_1_multi_3_3374_len_10534_7, k141_332973_flag_1_multi_3_0000_len_6276_2, k141_130638_flag_1_multi_2_0000_len_8893_5, k141_182201_flag_1_multi_3_0000_len_3813_2, k141_196627_flag_1_multi_2_0000_len_12848_11, k141_106986_flag_1_multi_2_0000_len_5661_6, k141_182110_flag_1_multi_2_0000_len_8247_5, k141_182201_flag_1_multi_3_0000_len_3813_1

Subsystem: Membrane Lipid Metabolism